One subsystem of LF_bin_7_pep (JianfengLiu1/Biohydrogen_GEMs_iMeta), a genome-scale metabolic model of an organism or community that the file does not name: 18 reactions and 8 genes.
The model file names no subsystems; reactions are grouped by the subsystem or pathway that their identifiers have in BiGG, VMH, KEGG or MetaCyc, so a group may be only a fragment of its pathway.

reaction | equation | compartment | EC | gene rule | PMID
Acetaldehyde reversible transport | Acetaldehyde [extracellular space] <=> Acetaldehyde [cytosol] | several | - | none (spontaneous) | -
N-acetylneuraminate proton symport | N-Acetylneuraminate [extracellular space] + H+ [extracellular space] => N-Acetylneuraminate [cytosol] + H+ [cytosol] | several | - | LF_bin_7_GM000673 | -
Benzoate transport (diffusion) | Benzoate [extracellular space] <=> Benzoate [cytosol] | several | - | none (spontaneous) | -
CO2 transporter via diffusion | CO2 [extracellular space] <=> CO2 [cytosol] | several | - | none (spontaneous) | -
Deoxyadenosine transport in via proton symport | Deoxyadenosine [extracellular space] + H+ [extracellular space] => Deoxyadenosine [cytosol] + H+ [cytosol] | several | - | - | -
Iron  II  transport | Fe2+ [extracellular space] => Fe2+ [cytosol] | several | - | LF_bin_7_GM000893 or LF_bin_7_GM000977 or LF_bin_7_GM001473 | -
Guanine transport | Guanine [extracellular space] <=> Guanine [cytosol] | several | - | LF_bin_7_GM000764 | -
Potassium reversible transport  via proton symport | H+ [extracellular space] + Potassium [extracellular space] => H+ [cytosol] + Potassium [cytosol] | several | - | LF_bin_7_GM001333 or LF_bin_7_GM001334 | -
Maltose transport in via proton symport | H+ [extracellular space] + Maltose [extracellular space] => H+ [cytosol] + Maltose [cytosol] | several | - | LF_bin_7_GM000673 | -
Phosphate reversible transport via symport | H+ [extracellular space] + Phosphate [extracellular space] => H+ [cytosol] + Phosphate [cytosol] | several | - | LF_bin_7_GM000089 | -
Spermidine transport in via proton antiport | H+ [extracellular space] + Spermidine [cytosol] => H+ [cytosol] + Spermidine [extracellular space] | several | - | - | -
Thymine reversible transport via facilated diffusion | Thymine [extracellular space] <=> Thymine [cytosol] | several | - | LF_bin_7_GM000764 | -
Uracil transport via facilated diffusion | Uracil [extracellular space] <=> Uracil [cytosol] | several | - | LF_bin_7_GM000764 | -
Boundary reactions, extracellular space, both ways: L-Arginine; Ethanolamine; Glycolaldehyde; Octadecenoate (n-C18:1); Pyridoxine.

Genes: LF_bin_7_GM000673, LF_bin_7_GM000893, LF_bin_7_GM000977, LF_bin_7_GM001473, LF_bin_7_GM000764, LF_bin_7_GM001333, LF_bin_7_GM001334, LF_bin_7_GM000089

Subsystem: Transport, extracellular